One subsystem of iCN718 strain model 470.3351, a genome-scale metabolic model of Acinetobacter baumannii strain 470.3351: 11 reactions and 10 genes.

1. Acetolactate synthase, EC 2.2.1.6
   H+ + 2 Pyruvate -> (S)-2-Acetolactate + CO2  (cytosol)
   Genes: ABAYE2836 or (ABAYE3239 and ABAYE3240)

2. 3-methyl-2-oxobutanoate hydroxymethyltransferase, EC 2.1.2.11
   3-Methyl-2-oxobutanoate + H2O + 5,10-Methylenetetrahydrofolate -> 2-Dehydropantoate + 5,6,7,8-Tetrahydrofolate  (cytosol)
   Genes: ABAYE3175

3. 2-dehydropantoate 2-reductase, EC 1.1.1.169
   2-Dehydropantoate + H+ + NADPH -> NADP+ + (R)-Pantoate  (cytosol)
   Genes: ABAYE3238

4. Pantoate---beta-alanine ligase, EC 6.3.2.1
   Beta-Alanine + ATP C10H12N5O13P3 + (R)-Pantoate -> AMP C10H12N5O7P + 2 H+ + (R)-Pantothenate + Diphosphate  (cytosol)
   Genes: ABAYE3174

5. Pantothenate kinase, EC 2.7.1.33
   ATP C10H12N5O13P3 + (R)-Pantothenate -> D-4'-Phosphopantothenate + ADP C10H12N5O10P2 + H+  (cytosol)
   Genes: ABAYE3016

6. Phosphopantothenate-cysteine ligase, EC 6.3.2.5
   D-4'-Phosphopantothenate + CTP C9H12N3O14P3 + L-Cysteine -> N-((R)-4-Phosphopantothenoyl)-L-cysteine + CMP C9H12N3O8P + H+ + Diphosphate  (cytosol)
   Genes: ABAYE0524

7. Phosphopantothenoylcysteine decarboxylase, EC 4.1.1.36
   N-((R)-4-Phosphopantothenoyl)-L-cysteine + H+ -> CO2 + Pantetheine 4'-phosphate  (cytosol)
   Genes: ABAYE0524

8. Pantetheine-phosphate adenylyltransferase, EC 2.7.7.3
   ATP C10H12N5O13P3 + H+ + Pantetheine 4'-phosphate -> Dephospho-CoA + Diphosphate  (cytosol)
   Genes: ABAYE2969

9. Dephospho-CoA kinase, EC 2.7.1.24
   ATP C10H12N5O13P3 + Dephospho-CoA -> ADP C10H12N5O10P2 + CoA + H+  (cytosol)
   Genes: ABAYE3447

10. ATP:pantothenoyl-L-cysteine 4'-phosphotransferase, EC 2.7.1.33
   ATP C10H12N5O13P3 + N-Pantothenoylcysteine -> N-((R)-4-Phosphopantothenoyl)-L-cysteine + ADP C10H12N5O10P2 + H+  (cytosol)
   Genes: ABAYE3016

11. ATP:pantetheine 4'-phosphotransferase, EC 2.7.1.33, 2.7.1.34
   ATP C10H12N5O13P3 + Pantetheine -> ADP C10H12N5O10P2 + H+ + Pantetheine 4'-phosphate  (cytosol)
   Genes: ABAYE3016

Subsystem: Pantothenate and CoA biosynthesis